Nucleotide Metabolism in an organism or community that the file does not name
Subsystem of Eubacterium rectale ERR1022318 (petemeng/metagenomics-best-practices), a genome-scale metabolic model of an organism or community that the file does not name. It holds 3 reactions and 3 genes.
The model file names no subsystems; reactions are grouped by the subsystem or pathway that their identifiers have in BiGG, VMH, KEGG or MetaCyc, so a group may be only a fragment of its pathway.

- AMP + triphosphate(5-) <-> ADP + Diphosphate in the cytosol. adenylate kinase (Inorganic triphosphate) (EC 2.7.4.3), encoded by ERR1022318.contigs.RAST.CDS.2016.
- 5-amino-1-(5-phospho-D-ribosyl)imidazole + ATP + Bicarbonate -> 5-amino-1-(5-phospho-D-ribosyl)imidazole-4-carboxylate + ADP + H+ + phosphate in the cytosol. Phosphoribosylaminoimidazole carboxylase (EC 4.1.1.21), encoded by ERR1022318.contigs.RAST.CDS.331 and unknown gene.
- ATP + Ammonium + UTP -> ADP + CTP + 2 H+ + phosphate in the cytosol. CTP Synthase (NH3) (EC 6.3.4.2), encoded by ERR1022318.contigs.RAST.CDS.2211.